One subsystem of Path2Models BMID000000141192, a genome-scale metabolic model of Lactobacillus casei (strain Zhang): 6 reactions and 4 genes.
The model assigns no subsystems; reactions are grouped by the KEGG pathway of their KEGG reaction, so a group may be only a fragment of its pathway. Arrows are two-way because the pipeline did not curate directions.

1. L-Phenylalanine:2-oxoglutarate aminotransferase, EC 2.6.1.1, 2.6.1.24, 2.6.1.42, 2.6.1.5, 2.6.1.57, 2.6.1.58, 2.6.1.60, 2.6.1.7, 2.6.1.9
   2-oxoglutarate + L-phenylalanine <-> keto-phenylpyruvate + L-glutamate  (intracellular)
   Genes: LCAZH_1414 or LCAZH_1424

2. L-phenylalanine:NAD+ oxidoreductase (deaminating), EC 1.4.1.20, 1.4.1.9
   H2O + NAD(+) + L-phenylalanine <-> H(+) + NADH(2-) + NH4(+) + keto-phenylpyruvate  (intracellular)
   Genes: LCAZH_1414 or LCAZH_1424

3. acetaldehyde:NAD+ oxidoreductase (CoA-acetylating), EC 1.2.1.10
   H(+) + NADH(2-) + acetyl-CoA(4-) <-> CoA + acetaldehyde + NAD(+)  (intracellular)
   Genes: LCAZH_0718

4. 2-phenylacetamide amidohydrolase, EC 3.5.1.4
   H(+) + H2O + 2-phenylacetamide <-> H(+) + NH4(+) + phenylacetate  (intracellular)
   Genes: LCAZH_2253

5. L-Phenylalanine:oxygen oxidoreductase (deaminating), EC 1.4.3.2
   H2O + dioxygen + L-phenylalanine <-> NH4(+) + keto-phenylpyruvate + hydrogen peroxide  (intracellular)
   Genes: LCAZH_1414 or LCAZH_1424

6. L-phenylalanine:pyruvate aminotransferase, EC 2.6.1.58
   pyruvate + L-phenylalanine <-> keto-phenylpyruvate + L-alanine zwitterion  (intracellular)
   Genes: LCAZH_1414 or LCAZH_1424

Subsystem: Phenylalanine metabolism